Pathway: Oxidative phosphorylation - Geobacillus sp. JS12
KEGG pathway gej00190
Organism: Geobacillus sp. JS12 (Prokaryotes > Bacteria > Bacilli > Geobacillus)
Projected from a reference pathway through KEGG orthologs, so not all of it need apply to this organism.
Class: Metabolism > Energy metabolism

[Reactions]
Ubiquinone + NADH + H+ => Ubiquinol + NAD+. Ubiquinone + NADH + H+ + 4 H+ <=> Ubiquinol + NAD+ + 4 H+ (R11945, EC 7.1.1.2). Catalysed by NADH-quinone oxidoreductase subunit B: A0V43_14455; NADH-quinone oxidoreductase subunit C: A0V43_14450.

[Other genes on the map]
A0V43_14460: NADH:ubiquinone oxidoreductase subunit

[Modules complete in this genome]
Cytochrome bc1 complex respiratory unit (M00151)
Cytochrome c oxidase, prokaryotes (M00155)
Cytochrome aa3-600 menaquinol oxidase (M00416)
F-type ATPase, prokaryotes and chloroplasts (M00157)
